# Cardiolipin Biosynthesis CL(8:0/11:0/i-22:0/i-22:0) (SMP0667950)

Organism: Rattus norvegicus
Category: Metabolite Pathway / Metabolic
Propagated by homology from SMP0226981

## Summary
Cardiolipin (CL) is an important component of the inner mitochondrial membrane where it constitutes about 20% of the total lipid composition. It is essential for the optimal function of numerous enzymes that are involved in mitochondrial energy metabolism (Wikipedia). Cardiolipin biosynthesis occurs mainly in the mitochondria, but there also exists an alternative synthesis route for CDP-diacylglycerol that takes place in the endoplasmic reticulum. This second route may supplement this pathway. All membrane-localized enzymes are coloured dark green in the image. First, dihydroxyacetone phosphate (or glycerone phosphate) from glycolysis is used by the cytosolic enzyme glycerol-3-phosphate dehydrogenase [NAD(+)] to synthesize sn-glycerol 3-phosphate. Second, the mitochondrial outer membrane enzyme glycerol-3-phosphate acyltransferase esterifies an acyl-group to the sn-1 position of sn-glycerol 3-phosphate to form 1-acyl-sn-glycerol 3-phosphate (lysophosphatidic acid or LPA). Third, the enzyme 1-acyl-sn-glycerol-3-phosphate acyltransferase converts LPA into phosphatidic acid (PA or 1,2-diacyl-sn-glycerol 3-phosphate) by esterifying an acyl-group to the sn-2 position of the glycerol backbone. PA is then transferred to the inner mitochondrial membrane to continue cardiolipin synthesis. Fourth, magnesium-dependent phosphatidate cytidylyltransferase catalyzes the conversion of PA into CDP-diacylglycerol. Fifth, CDP-diacylglycerol--glycerol-3-phosphate 3-phosphatidyltransferase synthesizes phosphatidylglycerophosphate (PGP). Sixth, phosphatidylglycerophosphatase and protein-tyrosine phosphatase dephosphorylates PGP to form phosphatidylglycerol (PG). Last, cardiolipin synthase catalyzes the synthesis of cardiolipin by transferring a phosphatidyl group from a second CDP-diacylglycerol to PG. It requires a divalent metal cation cofactor.

## References
PMID 15057822, PMID 22673903, PMID 15489334, PMID 15632090